# Biosynthesis of amino acids - Kutzneria sp. CA-103260
KEGG pathway kut01230
Organism: Kutzneria sp. CA-103260 (Prokaryotes > Bacteria > Actinomycetota > Kutzneria)
Projected from a reference pathway through KEGG orthologs, so not all of it need apply to this organism.
Class: Pathway map

[Valine/isoleucine biosynthesis, pyruvate => valine / 2-oxobutanoate => isoleucine (module M00019, complete in this genome)]
1. Pyruvate => (S)-2-Acetolactate. (S)-2-Acetolactate + CO2 <=> 2 Pyruvate (R00226, EC 2.2.1.6). Catalysed by acetolactate synthase I/II/III large subunit: JJ691_11850, JJ691_44990, ilvB_3 (JJ691_91770); acetolactate synthase I/III small subunit: ilvH (JJ691_91780).
2. (S)-2-Acetolactate <=> 3-Hydroxy-3-methyl-2-oxobutanoic acid (R05071, EC 1.1.1.86). Catalysed by ketol-acid reductoisomerase: ilvC (JJ691_91790).
3. 3-Hydroxy-3-methyl-2-oxobutanoic acid => (R)-2,3-Dihydroxy-3-methylbutanoate. (R)-2,3-Dihydroxy-3-methylbutanoate + NADP+ <=> 3-Hydroxy-3-methyl-2-oxobutanoic acid + NADPH + H+ (R04440, EC 1.1.1.86). Catalysed by ketol-acid reductoisomerase: ilvC.
- Alternative to steps 2-3: (S)-2-Acetolactate => (R)-2,3-Dihydroxy-3-methylbutanoate. (R)-2,3-Dihydroxy-3-methylbutanoate + NADP+ <=> (S)-2-Acetolactate + NADPH + H+ (R04439, EC 1.1.1.86). Catalysed by ketol-acid reductoisomerase: ilvC.
4. (R)-2,3-Dihydroxy-3-methylbutanoate => 3-Methyl-2-oxobutanoic acid. (R)-2,3-Dihydroxy-3-methylbutanoate <=> 3-Methyl-2-oxobutanoic acid + H2O (R04441, EC 4.2.1.9). Catalysed by dihydroxy-acid dehydratase: ilvD_2 (JJ691_91750).
5. 3-Methyl-2-oxobutanoic acid <=> L-Valine. L-Valine + 2-Oxoglutarate <=> 3-Methyl-2-oxobutanoic acid + L-Glutamate (R01214, EC 2.6.1.42). Catalysed by branched-chain amino acid aminotransferase: JJ691_11550, JJ691_27030, ilvE (JJ691_55390).
6. New starting compound: 2-Oxobutanoate => (S)-2-Aceto-2-hydroxybutanoate. Pyruvate + 2-Oxobutanoate <=> (S)-2-Aceto-2-hydroxybutanoate + CO2 (R08648, EC 2.2.1.6). Catalysed by acetolactate synthase I/II/III large subunit: JJ691_11850, JJ691_44990, ilvB_3; acetolactate synthase I/III small subunit: ilvH.
7. (S)-2-Aceto-2-hydroxybutanoate <=> (R)-3-Hydroxy-3-methyl-2-oxopentanoate (R05069, EC 1.1.1.86). Catalysed by ketol-acid reductoisomerase: ilvC.
8. (R)-3-Hydroxy-3-methyl-2-oxopentanoate => (R)-2,3-Dihydroxy-3-methylpentanoate. (R)-2,3-Dihydroxy-3-methylpentanoate + NADP+ <=> (R)-3-Hydroxy-3-methyl-2-oxopentanoate + NADPH + H+ (R05068, EC 1.1.1.86). Catalysed by ketol-acid reductoisomerase: ilvC.
9. (R)-2,3-Dihydroxy-3-methylpentanoate => (S)-3-Methyl-2-oxopentanoic acid. (R)-2,3-Dihydroxy-3-methylpentanoate <=> (S)-3-Methyl-2-oxopentanoic acid + H2O (R05070, EC 4.2.1.9). Catalysed by dihydroxy-acid dehydratase: ilvD_2.
10. (S)-3-Methyl-2-oxopentanoic acid <=> L-Isoleucine. L-Isoleucine + 2-Oxoglutarate <=> (S)-3-Methyl-2-oxopentanoic acid + L-Glutamate (R02199, EC 2.6.1.42). Catalysed by branched-chain amino acid aminotransferase: JJ691_11550, JJ691_27030, ilvE.

[Lysine biosynthesis, succinyl-DAP pathway, aspartate => lysine (module M00016, complete in this genome)]
1. L-Aspartate => 4-Phospho-L-aspartate. ATP + L-Aspartate <=> ADP + 4-Phospho-L-aspartate (R00480, EC 2.7.2.4). Catalysed by aspartate kinase: lysC (JJ691_75210).
2. 4-Phospho-L-aspartate => L-Aspartate 4-semialdehyde. L-Aspartate 4-semialdehyde + Orthophosphate + NADP+ <=> 4-Phospho-L-aspartate + NADPH + H+ (R02291, EC 1.2.1.11). Catalysed by aspartate-semialdehyde dehydrogenase: JJ691_75200.
3. L-Aspartate 4-semialdehyde => (2S,4S)-4-Hydroxy-2,3,4,5-tetrahydrodipicolinate. L-Aspartate 4-semialdehyde + Pyruvate <=> (2S,4S)-4-Hydroxy-2,3,4,5-tetrahydrodipicolinate + H2O (R10147, EC 4.3.3.7). Catalysed by 4-hydroxy-tetrahydrodipicolinate synthase: dapA_1 (JJ691_26250), dapA_2 (JJ691_40540), dapA_4 (JJ691_94210).
4. (2S,4S)-4-Hydroxy-2,3,4,5-tetrahydrodipicolinate => 2,3,4,5-Tetrahydrodipicolinate. 2,3,4,5-Tetrahydrodipicolinate + NAD+ + H2O <=> (2S,4S)-4-Hydroxy-2,3,4,5-tetrahydrodipicolinate + NADH + H+ (R04198, EC 1.17.1.8). Catalysed by 4-hydroxy-tetrahydrodipicolinate reductase: dapB_1 (JJ691_16630), dapB_3 (JJ691_94080). Alternatively: 2,3,4,5-Tetrahydrodipicolinate + NADP+ + H2O <=> (2S,4S)-4-Hydroxy-2,3,4,5-tetrahydrodipicolinate + NADPH + H+ (R04199, EC 1.17.1.8). Catalysed by 4-hydroxy-tetrahydrodipicolinate reductase: dapB_1, dapB_3.
5. 2,3,4,5-Tetrahydrodipicolinate => N-Succinyl-2-L-amino-6-oxoheptanedioate. Succinyl-CoA + 2,3,4,5-Tetrahydrodipicolinate + H2O <=> CoA + N-Succinyl-2-L-amino-6-oxoheptanedioate (R04365, EC 2.3.1.117). Catalysed by 2,3,4,5-tetrahydropyridine-2,6-dicarboxylate N-succinyltransferase: JJ691_68400.
6. N-Succinyl-2-L-amino-6-oxoheptanedioate => N-Succinyl-LL-2,6-diaminoheptanedioate. N-Succinyl-LL-2,6-diaminoheptanedioate + 2-Oxoglutarate <=> N-Succinyl-2-L-amino-6-oxoheptanedioate + L-Glutamate (R04475, EC 2.6.1.17). Catalysed by acetylornithine/N-succinyldiaminopimelate aminotransferase: argD_4 (JJ691_103820); N-succinyldiaminopimelate aminotransferase: JJ691_81830.
7. N-Succinyl-LL-2,6-diaminoheptanedioate => LL-2,6-Diaminoheptanedioate. N-Succinyl-LL-2,6-diaminoheptanedioate + H2O <=> Succinate + LL-2,6-Diaminoheptanedioate (R02734, EC 3.5.1.18). Catalysed by succinyl-diaminopimelate desuccinylase: dapE (JJ691_68390).
8. LL-2,6-Diaminoheptanedioate <=> meso-2,6-Diaminoheptanedioate (R02735, EC 5.1.1.7). Catalysed by diaminopimelate epimerase: dapF (JJ691_99220).
9. meso-2,6-Diaminoheptanedioate => L-Lysine. meso-2,6-Diaminoheptanedioate <=> L-Lysine + CO2 (R00451, EC 4.1.1.20). Catalysed by diaminopimelate decarboxylase: JJ691_31550, lysA_1 (JJ691_81030), lysA_2 (JJ691_89740).

[Methionine biosynthesis, aspartate => homoserine => methionine (module M00017, complete in this genome)]
1. L-Aspartate => 4-Phospho-L-aspartate. Reaction R00480 (lysC), as in step 1 of module M00016.
2. 4-Phospho-L-aspartate => L-Aspartate 4-semialdehyde. Reaction R02291 (JJ691_75200), as in step 2 of module M00016.
3. L-Aspartate 4-semialdehyde => L-Homoserine. L-Homoserine + NAD+ <=> L-Aspartate 4-semialdehyde + NADH + H+ (R01773, EC 1.1.1.3). Catalysed by homoserine dehydrogenase: thrA (JJ691_89750). Alternatively: L-Homoserine + NADP+ <=> L-Aspartate 4-semialdehyde + NADPH + H+ (R01775, EC 1.1.1.3). Catalysed by homoserine dehydrogenase: thrA.
4. L-Homoserine => O-Succinyl-L-homoserine. Succinyl-CoA + L-Homoserine <=> CoA + O-Succinyl-L-homoserine (R01777, EC 2.3.1.46). Catalysed by homoserine O-acetyltransferase/O-succinyltransferase: metXA (JJ691_33170), metX (JJ691_88280).
5. O-Succinyl-L-homoserine => L-Cystathionine. O-Succinyl-L-homoserine + L-Cysteine <=> L-Cystathionine + Succinate (R03260, EC 2.5.1.48). Catalysed by cystathionine gamma-synthase: metB_1 (JJ691_69290).
6. From the product of step 3: L-Homoserine => O-Phospho-L-homoserine. ATP + L-Homoserine <=> ADP + O-Phospho-L-homoserine (R01771, EC 2.7.1.39). Catalysed by homoserine kinase: thrB (JJ691_89770).
7. O-Phospho-L-homoserine => L-Cystathionine. Reaction R13363. No gene is listed for this step.
8. L-Cystathionine => L-Homocysteine. L-Cystathionine + H2O <=> L-Homocysteine + Ammonia + Pyruvate (R01286, EC 4.4.1.13). Catalysed by cysteine-S-conjugate beta-lyase: JJ691_07230, JJ691_09470.
9. L-Homocysteine => L-Methionine. 5-Methyltetrahydrofolate + L-Homocysteine <=> Tetrahydrofolate + L-Methionine (R00946, EC 2.1.1.13). Catalysed by 5-methyltetrahydrofolate--homocysteine methyltransferase: metH (JJ691_41520). Alternatively: 5-Methyltetrahydropteroyltri-L-glutamate + L-Homocysteine <=> Tetrahydropteroyltri-L-glutamate + L-Methionine (R04405, EC 2.1.1.14). Catalysed by 5-methyltetrahydropteroyltriglutamate--homocysteine methyltransferase: metE (JJ691_54140).

[Histidine biosynthesis, PRPP => histidine (module M00026, complete in this genome)]
1. 5-Phospho-alpha-D-ribose 1-diphosphate => 1-(5-Phospho-D-ribosyl)-ATP. 1-(5-Phospho-D-ribosyl)-ATP + Diphosphate <=> ATP + 5-Phospho-alpha-D-ribose 1-diphosphate (R01071, EC 2.4.2.17). Catalysed by ATP phosphoribosyltransferase: JJ691_01180, hisG (JJ691_10420).
2. 1-(5-Phospho-D-ribosyl)-ATP => Phosphoribosyl-AMP. 1-(5-Phospho-D-ribosyl)-ATP + H2O <=> Phosphoribosyl-AMP + Diphosphate (R04035, EC 3.6.1.31). Catalysed by phosphoribosyl-ATP pyrophosphohydrolase: hisE (JJ691_10410).
3. Phosphoribosyl-AMP => 5-(5-Phospho-D-ribosylaminoformimino)-1-(5-phosphoribosyl)-imidazole-4-carboxamide. Phosphoribosyl-AMP + H2O <=> 5-(5-Phospho-D-ribosylaminoformimino)-1-(5-phosphoribosyl)-imidazole-4-carboxamide (R04037, EC 3.5.4.19). Catalysed by phosphoribosyl-AMP cyclohydrolase: hisI (JJ691_95480).
4. 5-(5-Phospho-D-ribosylaminoformimino)-1-(5-phosphoribosyl)-imidazole-4-carboxamide <=> N-(5'-Phospho-D-1'-ribulosylformimino)-5-amino-1-(5''-phospho-D-ribosyl)-4-imidazolecarboxamide (R04640, EC 5.3.1.16). Catalysed by phosphoribosyl isomerase A: hisA (JJ691_95410).
5. N-(5'-Phospho-D-1'-ribulosylformimino)-5-amino-1-(5''-phospho-D-ribosyl)-4-imidazolecarboxamide => D-erythro-1-(Imidazol-4-yl)glycerol 3-phosphate. N-(5'-Phospho-D-1'-ribulosylformimino)-5-amino-1-(5''-phospho-D-ribosyl)-4-imidazolecarboxamide + L-Glutamine <=> D-erythro-1-(Imidazol-4-yl)glycerol 3-phosphate + 1-(5'-Phosphoribosyl)-5-amino-4-imidazolecarboxamide + L-Glutamate (R04558, EC 4.3.2.10). Catalysed by imidazole glycerol-phosphate synthase subunit HisF: hisF (JJ691_95460); imidazole glycerol-phosphate synthase subunit HisH: hisH (JJ691_95400).
6. D-erythro-1-(Imidazol-4-yl)glycerol 3-phosphate => 3-(Imidazol-4-yl)-2-oxopropyl phosphate. D-erythro-1-(Imidazol-4-yl)glycerol 3-phosphate <=> 3-(Imidazol-4-yl)-2-oxopropyl phosphate + H2O (R03457, EC 4.2.1.19). Catalysed by imidazoleglycerol-phosphate dehydratase: hisB (JJ691_95310).
7. 3-(Imidazol-4-yl)-2-oxopropyl phosphate => L-Histidinol phosphate. L-Histidinol phosphate + 2-Oxoglutarate <=> 3-(Imidazol-4-yl)-2-oxopropyl phosphate + L-Glutamate (R03243, EC 2.6.1.9). Catalysed by histidinol-phosphate aminotransferase: hisC_1 (JJ691_20580), hisC_2 (JJ691_67210), hisC_3 (JJ691_93450), hisC_4 (JJ691_95300).
8. L-Histidinol phosphate => L-Histidinol. L-Histidinol phosphate + H2O <=> L-Histidinol + Orthophosphate (R03013, EC 3.1.3.15). Catalysed by histidinol-phosphatase: suhB_3 (JJ691_86840).
9. L-Histidinol => L-Histidinal. L-Histidinol + NAD+ <=> L-Histidinal + NADH + H+ (R03012, EC 1.1.1.23). Catalysed by histidinol dehydrogenase: hisD (JJ691_95290).
10. L-Histidinal => L-Histidine. L-Histidinal + H2O + NAD+ <=> L-Histidine + NADH + H+ (R01163, EC 1.1.1.23). Catalysed by histidinol dehydrogenase: hisD.

[Ornithine biosynthesis, glutamate => ornithine (module M00028, complete in this genome)]
1. L-Glutamate => N-Acetyl-L-glutamate. Acetyl-CoA + L-Glutamate <=> CoA + N-Acetyl-L-glutamate (R00259, EC 2.3.1.1). Catalysed by amino-acid N-acetyltransferase: JJ691_94270; glutamate N-acetyltransferase / amino-acid N-acetyltransferase: argJ (JJ691_103800); N-acetylglutamate synthase: JJ691_68460.
2. N-Acetyl-L-glutamate => N-Acetyl-L-glutamate 5-phosphate. ATP + N-Acetyl-L-glutamate <=> ADP + N-Acetyl-L-glutamate 5-phosphate (R02649, EC 2.7.2.8). Catalysed by acetylglutamate kinase: argB (JJ691_103810).
3. N-Acetyl-L-glutamate 5-phosphate => N-Acetyl-L-glutamate 5-semialdehyde. N-Acetyl-L-glutamate 5-semialdehyde + Orthophosphate + NADP+ <=> N-Acetyl-L-glutamate 5-phosphate + NADPH + H+ (R03443, EC 1.2.1.38). Catalysed by N-acetyl-gamma-glutamyl-phosphate reductase: argC (JJ691_103790).
4. N-Acetyl-L-glutamate 5-semialdehyde => N-Acetylornithine. N-Acetylornithine + 2-Oxoglutarate <=> N-Acetyl-L-glutamate 5-semialdehyde + L-Glutamate (R02283, EC 2.6.1.11). Catalysed by acetylornithine/N-succinyldiaminopimelate aminotransferase: argD_4.
5. N-Acetylornithine => L-Ornithine. N-Acetylornithine + H2O <=> Acetate + L-Ornithine (R00669, EC 3.5.1.16). Catalysed by acetylornithine deacetylase: JJ691_34370. Alternatively: N-Acetylornithine + L-Glutamate <=> L-Ornithine + N-Acetyl-L-glutamate (R02282, EC 2.3.1.35). Catalysed by glutamate N-acetyltransferase / amino-acid N-acetyltransferase: argJ.

[Glycolysis, core module involving three-carbon compounds (module M00002, complete in this genome)]
1. Glycerone phosphate <=> D-Glyceraldehyde 3-phosphate. D-Glyceraldehyde 3-phosphate <=> Glycerone phosphate (R01015, EC 5.3.1.1). Catalysed by triosephosphate isomerase (TIM): tpiA (JJ691_44690).
2. D-Glyceraldehyde 3-phosphate <=> 3-Phospho-D-glyceroyl phosphate. D-Glyceraldehyde 3-phosphate + Orthophosphate + NAD+ <=> 3-Phospho-D-glyceroyl phosphate + NADH + H+ (R01061, EC 1.2.1.12). Catalysed by glyceraldehyde 3-phosphate dehydrogenase (phosphorylating): gapA (JJ691_44710).
3. 3-Phospho-D-glyceroyl phosphate <=> 3-Phospho-D-glycerate. ATP + 3-Phospho-D-glycerate <=> ADP + 3-Phospho-D-glyceroyl phosphate (R01512, EC 2.7.2.3). Catalysed by phosphoglycerate kinase: pgk (JJ691_44700).
4. 3-Phospho-D-glycerate <=> 2-Phospho-D-glycerate. 2-Phospho-D-glycerate <=> 3-Phospho-D-glycerate (R01518, EC 5.4.2.11). Catalysed by 2,3-bisphosphoglycerate-dependent phosphoglycerate mutase: gpm_2 (JJ691_82340), gpmB_2 (JJ691_97270).
5. 2-Phospho-D-glycerate <=> Phosphoenolpyruvate. 2-Phospho-D-glycerate <=> Phosphoenolpyruvate + H2O (R00658, EC 4.2.1.11). Catalysed by enolase 1/2/3: eno_1 (JJ691_07280), eno_2 (JJ691_69610).
6. Phosphoenolpyruvate => Pyruvate. ATP + Pyruvate <=> ADP + Phosphoenolpyruvate (R00200, EC 2.7.1.40). Catalysed by pyruvate kinase: pyk (JJ691_95880).

[Pentose phosphate pathway, non-oxidative phase, fructose-6P => ribose-5P (module M00007, complete in this genome)]
1. D-Fructose 6-phosphate + D-Glyceraldehyde 3-phosphate <=> D-Erythrose 4-phosphate + D-Xylulose 5-phosphate (R01067, EC 2.2.1.1). Catalysed by transketolase: JJ691_27050, JJ691_27060, tktA (JJ691_44380).
2. D-Erythrose 4-phosphate + D-Fructose 6-phosphate <=> Sedoheptulose 7-phosphate + D-Glyceraldehyde 3-phosphate. Sedoheptulose 7-phosphate + D-Glyceraldehyde 3-phosphate <=> D-Erythrose 4-phosphate + D-Fructose 6-phosphate (R08575, EC 2.2.1.2). Catalysed by transaldolase: talA (JJ691_44390).
3. Sedoheptulose 7-phosphate + D-Glyceraldehyde 3-phosphate <=> D-Ribose 5-phosphate + D-Xylulose 5-phosphate (R01641, EC 2.2.1.1). Catalysed by transketolase: JJ691_27050, JJ691_27060, tktA.
4. D-Xylulose 5-phosphate <=> D-Ribulose 5-phosphate. D-Ribulose 5-phosphate <=> D-Xylulose 5-phosphate (R01529, EC 5.1.3.1). Catalysed by ribulose-phosphate 3-epimerase: rpe (JJ691_44870).
5. D-Ribulose 5-phosphate <=> D-Ribose 5-phosphate. D-Ribose 5-phosphate <=> D-Ribulose 5-phosphate (R01056, EC 5.3.1.6). Catalysed by ribose 5-phosphate isomerase B: JJ691_58620, JJ691_81900.

[Serine biosynthesis, glycerate-3P => serine (module M00020, complete in this genome)]
1. 3-Phospho-D-glycerate <=> 3-Phosphonooxypyruvate. 3-Phospho-D-glycerate + NAD+ <=> 3-Phosphonooxypyruvate + NADH + H+ (R01513, EC 1.1.1.95). Catalysed by D-3-phosphoglycerate dehydrogenase / 2-oxoglutarate reductase: JJ691_54800, serA_4 (JJ691_91820).
2. 3-Phosphonooxypyruvate <=> O-Phospho-L-serine. O-Phospho-L-serine + 2-Oxoglutarate <=> 3-Phosphonooxypyruvate + L-Glutamate (R04173, EC 2.6.1.52). Catalysed by phosphoserine aminotransferase: serC (JJ691_72010).
3. O-Phospho-L-serine => L-Serine. O-Phospho-L-serine + H2O <=> L-Serine + Orthophosphate (R00582, EC 3.1.3.3). Catalysed by phosphoserine phosphatase: serB_1 (JJ691_62560).

[Citrate cycle, first carbon oxidation, oxaloacetate => 2-oxoglutarate (module M00010, complete in this genome)]
1. Oxaloacetate + Acetyl-CoA => Citrate. Citrate + CoA <=> Acetyl-CoA + H2O + Oxaloacetate (R00351, EC 2.3.3.1). Catalysed by citrate synthase: gltA_1 (JJ691_32720), gltA_2 (JJ691_71830), gltA_3 (JJ691_71990), JJ691_99880, JJ691_99890.
2. Citrate => Isocitrate. Citrate <=> cis-Aconitate + H2O (R01325, EC 4.2.1.3). Catalysed by aconitate hydratase A / 2-methylisocitrate dehydratase: acnA_2 (JJ691_102420), acnA_1 (JJ691_43000). Then: Isocitrate <=> cis-Aconitate + H2O (R01900, EC 4.2.1.3). Catalysed by aconitate hydratase A / 2-methylisocitrate dehydratase: acnA_2, acnA_1. Alternatively: Citrate <=> Isocitrate (R01324, EC 4.2.1.3). Catalysed by aconitate hydratase A / 2-methylisocitrate dehydratase: acnA_2, acnA_1.
3. Isocitrate => 2-Oxoglutarate. Isocitrate + NADP+ <=> Oxalosuccinate + NADPH + H+ (R01899, EC 1.1.1.42). Catalysed by isocitrate dehydrogenase: icd (JJ691_85730). Then: Oxalosuccinate <=> 2-Oxoglutarate + CO2 (R00268, EC 1.1.1.42). Catalysed by isocitrate dehydrogenase: icd. Alternatively: Isocitrate + NADP+ <=> 2-Oxoglutarate + CO2 + NADPH + H+ (R00267, EC 1.1.1.42). Catalysed by isocitrate dehydrogenase: icd.

[Proline biosynthesis, glutamate => proline (module M00015, complete in this genome)]
1. L-Glutamate => L-Glutamyl 5-phosphate. ATP + L-Glutamate <=> ADP + L-Glutamyl 5-phosphate (R00239, EC 2.7.2.11). Catalysed by glutamate 5-kinase: proB (JJ691_58080).
2. L-Glutamyl 5-phosphate => L-Glutamate 5-semialdehyde. L-Glutamate 5-semialdehyde + Orthophosphate + NADP+ <=> L-Glutamyl 5-phosphate + NADPH + H+ (R03313, EC 1.2.1.41). Catalysed by glutamate-5-semialdehyde dehydrogenase: proA (JJ691_58040).
3. L-Glutamate 5-semialdehyde => (S)-1-Pyrroline-5-carboxylate. L-Glutamate 5-semialdehyde <=> (S)-1-Pyrroline-5-carboxylate + H2O (R03314). Non-enzymatic.
4. (S)-1-Pyrroline-5-carboxylate => L-Proline. L-Proline + NADP+ <=> (S)-1-Pyrroline-5-carboxylate + NADPH + H+ (R01251, EC 1.5.1.2). Catalysed by pyrroline-5-carboxylate reductase: proC_3 (JJ691_102550), proC_1 (JJ691_24270), proC_2 (JJ691_82470).

[Arginine biosynthesis, ornithine => arginine (module M00844, complete in this genome)]
1. Carbamoyl phosphate + L-Ornithine => L-Citrulline. Carbamoyl phosphate + L-Ornithine <=> Orthophosphate + L-Citrulline (R01398, EC 2.1.3.3). Catalysed by ornithine carbamoyltransferase: argF (JJ691_103830), JJ691_22590.
2. L-Citrulline + L-Aspartate => N-(L-Arginino)succinate. ATP + L-Citrulline + L-Aspartate <=> AMP + Diphosphate + N-(L-Arginino)succinate (R01954, EC 6.3.4.5). Catalysed by argininosuccinate synthase: argG_1 (JJ691_49740).
3. N-(L-Arginino)succinate => L-Arginine + Fumarate. N-(L-Arginino)succinate <=> Fumarate + L-Arginine (R01086, EC 4.3.2.1). Catalysed by argininosuccinate lyase: argH (JJ691_103890).

[Cysteine biosynthesis, homocysteine + serine => cysteine (module M00338, complete in this genome)]
1. L-Serine + L-Homocysteine => L-Cystathionine. L-Serine + L-Homocysteine <=> L-Cystathionine + H2O (R01290, EC 4.2.1.22). Catalysed by cystathionine beta-synthase: JJ691_69310.
2. L-Cystathionine => L-Cysteine. L-Cystathionine + H2O <=> L-Cysteine + Ammonia + 2-Oxobutanoate (R01001, EC 4.4.1.1). Catalysed by cystathionine gamma-lyase: JJ691_92020.

[Shikimate pathway, phosphoenolpyruvate + erythrose-4P => chorismate (module M00022, partly present)]
1. Phosphoenolpyruvate + D-Erythrose 4-phosphate => 2-Dehydro-3-deoxy-D-arabino-heptonate 7-phosphate. Phosphoenolpyruvate + D-Erythrose 4-phosphate + H2O <=> 2-Dehydro-3-deoxy-D-arabino-heptonate 7-phosphate + Orthophosphate (R01826, EC 2.5.1.54). Catalysed by 3-deoxy-7-phosphoheptulonate synthase: JJ691_19720, JJ691_21720, aroF_1 (JJ691_54840), aroF_2 (JJ691_59360); 3-deoxy-7-phosphoheptulonate synthase: aroF_3 (JJ691_70480).
2. 2-Dehydro-3-deoxy-D-arabino-heptonate 7-phosphate => 3-Dehydroquinate. 2-Dehydro-3-deoxy-D-arabino-heptonate 7-phosphate <=> 3-Dehydroquinate + Orthophosphate (R03083, EC 4.2.3.4). Catalysed by 3-dehydroquinate synthase: JJ691_45230.
3. 3-Dehydroquinate => 3-Dehydroshikimate. 3-Dehydroquinate <=> 3-Dehydroshikimate + H2O (R03084, EC 4.2.1.10). Catalysed by 3-dehydroquinate dehydratase II: JJ691_45220.
4. 3-Dehydroshikimate => Shikimate. Reaction R02413. No gene is listed for this step.
5. Shikimate => Shikimate 3-phosphate. ATP + Shikimate <=> ADP + Shikimate 3-phosphate (R02412, EC 2.7.1.71). Catalysed by shikimate kinase: aroK_4 (JJ691_45240).
6. Shikimate 3-phosphate => 5-O-(1-Carboxyvinyl)-3-phosphoshikimate. Phosphoenolpyruvate + Shikimate 3-phosphate <=> Orthophosphate + 5-O-(1-Carboxyvinyl)-3-phosphoshikimate (R03460, EC 2.5.1.19). Catalysed by 3-phosphoshikimate 1-carboxyvinyltransferase: aroA_2 (JJ691_87600).
7. 5-O-(1-Carboxyvinyl)-3-phosphoshikimate => Chorismate. 5-O-(1-Carboxyvinyl)-3-phosphoshikimate <=> Chorismate + Orthophosphate (R01714, EC 4.2.3.5). Catalysed by chorismate synthase: aroC (JJ691_45250).

[Tryptophan biosynthesis, chorismate => tryptophan (module M00023, partly present)]
1. Chorismate => Anthranilate. Chorismate + Ammonia <=> Anthranilate + Pyruvate + H2O (R00985, EC 4.1.3.27). Catalysed by anthranilate synthase component I: trpE (JJ691_95570). Alternatively: Chorismate + L-Glutamine <=> Anthranilate + Pyruvate + L-Glutamate (R00986, EC 4.1.3.27). Catalysed by anthranilate synthase component I: trpE.
2. Anthranilate => N-(5-Phospho-D-ribosyl)anthranilate. N-(5-Phospho-D-ribosyl)anthranilate + Diphosphate <=> Anthranilate + 5-Phospho-alpha-D-ribose 1-diphosphate (R01073, EC 2.4.2.18). Catalysed by anthranilate phosphoribosyltransferase: trpD (JJ691_55190).
3. N-(5-Phospho-D-ribosyl)anthranilate <=> 1-(2-Carboxyphenylamino)-1-deoxy-D-ribulose 5-phosphate (R03509, EC 5.3.1.24). Catalysed by phosphoribosylanthranilate isomerase: trpF (JJ691_05410); phosphoribosyl isomerase A: hisA.
4. 1-(2-Carboxyphenylamino)-1-deoxy-D-ribulose 5-phosphate => Indoleglycerol phosphate. 1-(2-Carboxyphenylamino)-1-deoxy-D-ribulose 5-phosphate <=> Indoleglycerol phosphate + CO2 + H2O (R03508, EC 4.1.1.48). Catalysed by indole-3-glycerol phosphate synthase: trpC_1 (JJ691_50450), trpC_2 (JJ691_95590).
5. Indoleglycerol phosphate => L-Tryptophan. L-Serine + Indoleglycerol phosphate <=> L-Tryptophan + D-Glyceraldehyde 3-phosphate + H2O (R02722, EC 4.2.1.20). Catalysed by tryptophan synthase alpha chain: JJ691_06790, trpA (JJ691_95610); tryptophan synthase beta chain: trpB_1 (JJ691_06780), trpB_2 (JJ691_95600).

[Phenylalanine biosynthesis, chorismate => phenylpyruvate => phenylalanine (module M00024, partly present)]
1. Chorismate <=> Prephenate (R01715, EC 5.4.99.5). Catalysed by chorismate mutase: JJ691_85090; chorismate mutase: aroH (JJ691_00490).
2. Prephenate => Phenylpyruvate. Prephenate <=> Phenylpyruvate + H2O + CO2 (R01373, EC 4.2.1.51, 4.2.1.91). Catalysed by cyclohexadienyl dehydratase: JJ691_14130; prephenate dehydratase: pheA (JJ691_76240).
3. Phenylpyruvate => L-Phenylalanine. L-Phenylalanine + 2-Oxoglutarate <=> Phenylpyruvate + L-Glutamate (R00694, EC 2.6.1.1, 2.6.1.9). Catalysed by aspartate aminotransferase: JJ691_40670, JJ691_83810; histidinol-phosphate aminotransferase: hisC_1, hisC_2, hisC_3, hisC_4.

[Tyrosine biosynthesis, chorismate => HPP => tyrosine (module M00025, partly present)]
1. Chorismate => Prephenate. Reaction R01715 (JJ691_85090, aroH), as in step 1 of module M00024.
2. Prephenate => 3-(4-Hydroxyphenyl)pyruvate. Prephenate + NAD+ <=> 3-(4-Hydroxyphenyl)pyruvate + CO2 + NADH + H+ (R01728, EC 1.3.1.12). Catalysed by prephenate dehydrogenase: JJ691_70580, JJ691_75680.
3. 3-(4-Hydroxyphenyl)pyruvate => L-Tyrosine. L-Tyrosine + 2-Oxoglutarate <=> 3-(4-Hydroxyphenyl)pyruvate + L-Glutamate (R00734, EC 2.6.1.1, 2.6.1.9). Catalysed by aspartate aminotransferase: JJ691_40670, JJ691_83810; histidinol-phosphate aminotransferase: hisC_1, hisC_2, hisC_3, hisC_4.

[Isoleucine biosynthesis, pyruvate => 2-oxobutanoate (module M00535, partly present)]
1. Pyruvate => (R)-2-Methylmalate. Reaction R07399. No gene is listed for this step.
2. (R)-2-Methylmalate => 2-Methylmaleate. (R)-2-Methylmalate <=> 2-Methylmaleate + H2O (R03896, EC 4.2.1.35). Catalysed by 3-isopropylmalate/(R)-2-methylmalate dehydratase large subunit: JJ691_101850, leuC (JJ691_91930); 3-isopropylmalate/(R)-2-methylmalate dehydratase small subunit: JJ691_101860, leuD (JJ691_91940).
3. 2-Methylmaleate => D-erythro-3-Methylmalate. 2-Methylmaleate + H2O <=> D-erythro-3-Methylmalate (R03898, EC 4.2.1.35). Catalysed by 3-isopropylmalate/(R)-2-methylmalate dehydratase large subunit: JJ691_101850, leuC; 3-isopropylmalate/(R)-2-methylmalate dehydratase small subunit: JJ691_101860, leuD.
4. D-erythro-3-Methylmalate => 2-Oxobutanoate. 2-Oxobutanoate + CO2 + NADH + H+ <=> D-erythro-3-Methylmalate + NAD+ (R00994, EC 1.1.1.85). Catalysed by 3-isopropylmalate dehydrogenase: JJ691_102390, leuB_2 (JJ691_91830).

[Formaldehyde assimilation, ribulose monophosphate pathway (module M00345, partly present)]
1. D-Ribulose 5-phosphate + Formaldehyde <=> D-arabino-Hex-3-ulose 6-phosphate. Reaction R05338. No gene is listed for this step.
2. D-arabino-Hex-3-ulose 6-phosphate <=> D-Fructose 6-phosphate. Reaction R05339. No gene is listed for this step.
3. D-Fructose 6-phosphate <=> D-Fructose 1,6-bisphosphate. ATP + D-Fructose 6-phosphate <=> ADP + D-Fructose 1,6-bisphosphate (R00756, EC 2.7.1.11). Catalysed by ATP-dependent phosphofructokinase / diphosphate-dependent phosphofructokinase: pfk (JJ691_54890).
4. D-Fructose 1,6-bisphosphate <=> D-Glyceraldehyde 3-phosphate. D-Fructose 1,6-bisphosphate <=> Glycerone phosphate + D-Glyceraldehyde 3-phosphate (R01068, EC 4.1.2.13). Catalysed by fructose-bisphosphate aldolase, class I: JJ691_01160; fructose-bisphosphate aldolase, class II: fbaA_1 (JJ691_79830), fbaA_2 (JJ691_79940).

[Further reactions]
- N-Acetyl-L-citrulline => L-Citrulline. N-Acetyl-L-citrulline + H2O <=> Acetate + L-Citrulline (R09107, EC 3.5.1.16). Catalysed by acetylornithine deacetylase: JJ691_34370.
- L-Threonine => 2-Oxobutanoate. L-Threonine <=> 2-Oxobutanoate + Ammonia (R00996, EC 4.3.1.19). Catalysed by threonine dehydratase: ilvA_3 (JJ691_100480), JJ691_102530, JJ691_11040, ilvA_1 (JJ691_69270), ilvA_2 (JJ691_91460).
- L-Methionine => S-Adenosyl-L-methionine. Orthophosphate + Diphosphate + S-Adenosyl-L-methionine <=> ATP + L-Methionine + H2O (R00177, EC 2.5.1.6). Catalysed by S-adenosylmethionine synthetase: metK_1 (JJ691_43490), metK_2 (JJ691_45040).
- L-Arginine => L-Ornithine + Urea. L-Arginine + H2O <=> L-Ornithine + Urea (R00551, EC 3.5.3.1). Catalysed by arginase: JJ691_71890, rocF (JJ691_92330).
- O-Phospho-L-homoserine => L-Threonine. O-Phospho-L-homoserine + H2O <=> L-Threonine + Orthophosphate (R01466, EC 4.2.3.1). Catalysed by threonine synthase: thrC_1 (JJ691_57850), JJ691_65070, thrC_2 (JJ691_89760), JJ691_94910.
- L-Arogenate => L-Phenylalanine. L-Arogenate <=> L-Phenylalanine + H2O + CO2 (R00691, EC 4.2.1.51, 4.2.1.91). Catalysed by cyclohexadienyl dehydratase: JJ691_14130; prephenate dehydratase: pheA.
- O-Acetyl-L-serine + Hydrogen sulfide => L-Cysteine. O-Acetyl-L-serine + Hydrogen sulfide <=> L-Cysteine + Acetate (R00897, EC 2.5.1.47). Catalysed by cysteine synthase: cysK_2 (JJ691_82940).
- D-Ribose 5-phosphate => 5-Phospho-alpha-D-ribose 1-diphosphate. ATP + D-Ribose 5-phosphate <=> AMP + 5-Phospho-alpha-D-ribose 1-diphosphate (R01049, EC 2.7.6.1). Catalysed by ribose-phosphate pyrophosphokinase: prsA_1 (JJ691_69770), prsA_2 (JJ691_90850).
- L-Aspartate 4-semialdehyde => L-2,4-Diaminobutanoate. L-Glutamate + L-Aspartate 4-semialdehyde <=> 2-Oxoglutarate + L-2,4-Diaminobutanoate (R06977, EC 2.6.1.76). Catalysed by diaminobutyrate-2-oxoglutarate transaminase: ectB_1 (JJ691_22700), ectB_2 (JJ691_55850).
- Pyruvate => Oxaloacetate. ATP + Pyruvate + HCO3- <=> ADP + Orthophosphate + Oxaloacetate (R00344, EC 6.4.1.1). Catalysed by pyruvate carboxylase: pyc (JJ691_92320).
- 3-Methyl-2-oxobutanoic acid => alpha-Isopropylmalate. alpha-Isopropylmalate + CoA <=> Acetyl-CoA + 3-Methyl-2-oxobutanoic acid + H2O (R01213, EC 2.3.3.13). Catalysed by 2-isopropylmalate synthase: leuA_1 (JJ691_75270), leuA_2 (JJ691_91850).
- alpha-Isopropylmalate => (2R,3S)-3-Isopropylmalate. (2R,3S)-3-Isopropylmalate <=> alpha-Isopropylmalate (R10170, EC 4.2.1.33). Catalysed by 3-isopropylmalate/(R)-2-methylmalate dehydratase large subunit: JJ691_101850, leuC; 3-isopropylmalate/(R)-2-methylmalate dehydratase small subunit: JJ691_101860, leuD.
- (2R,3S)-3-Isopropylmalate => 4-Methyl-2-oxopentanoate. (2R,3S)-3-Isopropylmalate + NAD+ <=> 4-Methyl-2-oxopentanoate + CO2 + NADH + H+ (R10052, EC 1.1.1.85). Catalysed by 3-isopropylmalate dehydrogenase: JJ691_102390, leuB_2.
- L-Aspartate <=> Oxaloacetate. L-Aspartate + 2-Oxoglutarate <=> Oxaloacetate + L-Glutamate (R00355, EC 2.6.1.1). Catalysed by aspartate aminotransferase: JJ691_40670, JJ691_83810.
- L-Aspartate => L-Asparagine. ATP + L-Aspartate + L-Glutamine + H2O <=> AMP + Diphosphate + L-Asparagine + L-Glutamate (R00578, EC 6.3.5.4). Catalysed by asparagine synthase (glutamine-hydrolysing): asnB_1 (JJ691_20570), asnB_2 (JJ691_38800), asnB_3 (JJ691_55240), asnB_4 (JJ691_64490), JJ691_64790, JJ691_64800.
- L-Glutamate => L-Glutamine. ATP + L-Glutamate + Ammonia <=> ADP + Orthophosphate + L-Glutamine (R00253, EC 6.3.1.2). Catalysed by glutamine synthetase: JJ691_54080, JJ691_58470, JJ691_59350, glnA (JJ691_66880), glnA2 (JJ691_67010).
- L-Glutamine => L-Glutamate. 2 L-Glutamate + NADP+ <=> L-Glutamine + 2-Oxoglutarate + NADPH + H+ (R00114, EC 1.4.1.13). Catalysed by glutamate synthase (NADPH) large chain: gltB_1 (JJ691_09510), gltB_2 (JJ691_95740); glutamate synthase (NADPH) small chain: gltD_1 (JJ691_09500), gltD_2 (JJ691_95750).
- L-Threonine <=> Glycine. L-Threonine <=> Glycine + Acetaldehyde (R00751, EC 4.1.2.48). Catalysed by threonine aldolase: ltaA (JJ691_80200).
- Glycine <=> L-Serine. 5,10-Methylenetetrahydrofolate + Glycine + H2O <=> Tetrahydrofolate + L-Serine (R00945, EC 2.1.2.1). Catalysed by glycine hydroxymethyltransferase: glyA (JJ691_44310), JJ691_85250.
- L-Serine => Pyruvate. L-Serine <=> Pyruvate + Ammonia (R00220, EC 4.3.1.17, 4.3.1.19). Catalysed by L-serine dehydratase: JJ691_88160; threonine dehydratase: ilvA_3, JJ691_102530, JJ691_11040, ilvA_1, ilvA_2.
- (S)-1-Pyrroline-5-carboxylate => L-Proline. L-Proline + NAD+ <=> (S)-1-Pyrroline-5-carboxylate + NADH + H+ (R01248, EC 1.5.1.2). Catalysed by pyrroline-5-carboxylate reductase: proC_3, proC_1, proC_2.
- O-Phospho-L-serine => L-Cysteine. O-Phospho-L-serine + Hydrogen sulfide <=> L-Cysteine + Orthophosphate (R07274, EC 2.5.1.47). Catalysed by cysteine synthase: cysK_2.
- L-Histidinol => L-Histidine. L-Histidinol + 2 NAD+ + H2O <=> L-Histidine + 2 NADH + 2 H+ (R01158, EC 1.1.1.23). Catalysed by histidinol dehydrogenase: hisD.
- L-Leucine <=> 4-Methyl-2-oxopentanoate. L-Leucine + 2-Oxoglutarate <=> 4-Methyl-2-oxopentanoate + L-Glutamate (R01090, EC 2.6.1.42). Catalysed by branched-chain amino acid aminotransferase: JJ691_11550, JJ691_27030, ilvE.

[Modules complete in this genome]
- Valine/isoleucine biosynthesis, pyruvate => valine / 2-oxobutanoate => isoleucine (M00019)
- Serine biosynthesis, glycerate-3P => serine (M00020)
- Histidine biosynthesis, PRPP => histidine (M00026)
- Ornithine biosynthesis, glutamate => ornithine (M00028)
- Ectoine biosynthesis, aspartate => ectoine (M00033)
- Cysteine biosynthesis, homocysteine + serine => cysteine (M00338)
- Citrate cycle, first carbon oxidation, oxaloacetate => 2-oxoglutarate (M00010)
- Glycolysis, core module involving three-carbon compounds (M00002)
- PRPP biosynthesis, ribose-5P => PRPP (M00005)
- Pentose phosphate pathway, non-oxidative phase, fructose-6P => ribose-5P (M00007)
- Proline biosynthesis, glutamate => proline (M00015)
- Lysine biosynthesis, succinyl-DAP pathway, aspartate => lysine (M00016)
- Methionine biosynthesis, aspartate => homoserine => methionine (M00017)
- Threonine biosynthesis, aspartate => homoserine => threonine (M00018)
- Isoleucine biosynthesis, threonine => 2-oxobutanoate => isoleucine (M00570)
- Leucine biosynthesis, 2-oxoisovalerate => 2-oxoisocaproate (M00432)
- Arginine biosynthesis, ornithine => arginine (M00844)
